# Metabolic pathways - Etheostoma cragini (Arkansas darter) (part 7 of 12)
KEGG pathway ecra01100
Organism: Etheostoma cragini (Arkansas darter) (Eukaryotes > Animals > Fishes > other Teleostei)
Genes are placed on KEGG's reference pathway by orthology. The organism may not use every step.

[Further reactions]
  Acetoacetyl-CoA <=> Acetoacetate. Succinyl-CoA + Acetoacetate <=> Succinate + Acetoacetyl-CoA (R00410, EC 2.8.3.5). Catalysed by 3-oxoacid CoA-transferase: oxct1a (117944388).
  Acetoacetyl-CoA <=> Acetoacetate. ATP + Acetoacetate + CoA <=> AMP + Diphosphate + Acetoacetyl-CoA (R01357, EC 6.2.1.16). Catalysed by acetoacetyl-CoA synthetase: aacs (117944761).
  Cholesterol <=> Cholesterol sulfate. Cholesterol + Sulfate <=> Cholesterol sulfate + H2O (R08941, EC 3.1.6.2). Catalysed by steryl-sulfatase: sts (117939123).
  Cholesterol <=> Cholesterol sulfate. Cholesterol + 3'-Phosphoadenylyl sulfate <=> Cholesterol sulfate + Adenosine 3',5'-bisphosphate (R08977, EC 2.8.2.2). Catalysed by alcohol sulfotransferase: 117945698, 117945699.
  Cholesterol <=> 7-Dehydrocholesterol. Cholesterol + Oxygen + NADH + H+ <=> 7-Dehydrocholesterol + NAD+ + 2 H2O (R11007, EC 1.14.19.21). Catalysed by cholesterol 7-desaturase: zgc:92275 (117959585).
  Cholesterol <=> 7-Dehydrocholesterol. Cholesterol + Oxygen + NADPH + H+ <=> 7-Dehydrocholesterol + NADP+ + 2 H2O (R11008, EC 1.14.19.21). Catalysed by cholesterol 7-desaturase: zgc:92275.
  3alpha,7alpha-Dihydroxy-5beta-cholestane <=> 3alpha,7alpha,12alpha-Trihydroxy-5beta-cholestane. 3alpha,7alpha-Dihydroxy-5beta-cholestane + [Reduced NADPH---hemoprotein reductase] + Oxygen <=> 3alpha,7alpha,12alpha-Trihydroxy-5beta-cholestane + [Oxidized NADPH---hemoprotein reductase] + H2O (R07204, EC 1.14.14.139). Catalysed by sterol 12-alpha-hydroxylase: 117954895.
  Episterol <=> 5,7,24(28)-Ergostatrienol. Episterol + 2 Ferrocytochrome b5 + Oxygen + 2 H+ <=> 5,7,24(28)-Ergostatrienol + 2 Ferricytochrome b5 + 2 H2O (R07505). Catalysed by Delta7-sterol 5-desaturase: 117948451, 117955360.
  24-Methylenecholesterol <=> 24-epi-Campesterol. 24-Methylenecholesterol + NADPH + H+ <=> 24-epi-Campesterol + NADP+ (R11096, EC 1.3.1.-). Catalysed by Delta24-sterol reductase: dhcr24.
  beta-Alanine <=> Carnosine. Carnosine + H2O <=> beta-Alanine + L-Histidine (R01166, EC 3.4.13.18). Catalysed by cytosolic nonspecific dipeptidase: cndp2 (117957039).
  3-Oxopropanoate <=> beta-Alanine. beta-Alanine + 2-Oxoglutarate <=> 3-Oxopropanoate + L-Glutamate (R00908, EC 2.6.1.19). Catalysed by 4-aminobutyrate aminotransferase / (S)-3-amino-2-methylpropionate transaminase: abat.
  Propanoyl-CoA <=> (S)-Methylmalonyl-CoA. (S)-Methylmalonyl-CoA <=> Propanoyl-CoA + CO2 (R00923, EC 4.1.1.-). Catalysed by ethylmalonyl-CoA/methylmalonyl-CoA decarboxylase: echdc1 (117946797).
  Methylmalonate <=> (R)-Methylmalonyl-CoA. Methylmalonate + CoA + ATP <=> (R)-Methylmalonyl-CoA + AMP + Diphosphate (R03383, EC 6.2.1.-). Catalysed by malonyl-CoA/methylmalonyl-CoA synthetase: acsf3 (117950759).
  Propanoyl-CoA <=> 2-Methylacetoacetyl-CoA. Propanoyl-CoA + Acetyl-CoA <=> CoA + 2-Methylacetoacetyl-CoA (R00927, EC 2.3.1.16). Catalysed by acetyl-CoA acyltransferase 2: acaa2; acetyl-CoA acyltransferase: hadhb.
  2,5-Dichloro-4-oxohex-2-enedioate <=> 2,5-Dichloro-carboxymethylenebut-2-en-4-olide. 2,5-Dichloro-carboxymethylenebut-2-en-4-olide + H2O <=> 2,5-Dichloro-4-oxohex-2-enedioate (R06835, EC 3.1.1.45). Catalysed by carboxymethylenebutenolidase: cmbl (117937685).
  L-Glutamate <=> L-Glutamine. L-Glutamine + H2O <=> L-Glutamate + Ammonia (R00256, EC 3.5.1.2, 6.3.5.5). Catalysed by glutaminase: 117939502, gls2b (117943464), 117947688, glsb (117952366); carbamoyl-phosphate synthase / aspartate carbamoyltransferase / dihydroorotase: cad.
  2-Oxoglutaramate <=> 2-Oxoglutarate. 2-Oxoglutaramate + H2O <=> 2-Oxoglutarate + Ammonia (R00269, EC 3.5.1.3). Catalysed by omega-amidase: nit2 (117950101).
  2-Oxoglutarate <=> L-Glutamate. L-Glutamate + NAD+ + H2O <=> 2-Oxoglutarate + Ammonia + NADH + H+ (R00243, EC 1.4.1.3). Catalysed by glutamate dehydrogenase (NAD(P)+): glud1b.
  Glycine + 2-Oxoglutarate <=> Glyoxylate + L-Glutamate. Glycine + H2O + Oxygen <=> Glyoxylate + Ammonia + Hydrogen peroxide (R00366, EC 1.4.3.3). Catalysed by D-amino-acid oxidase: 117944970.
  Glyoxylate <=> Glycolate. Glycolate + NADP+ <=> Glyoxylate + NADPH + H+ (R00465, EC 1.1.1.79). Catalysed by glyoxylate/hydroxypyruvate reductase: grhprb, grhpra.
  Glyoxylate <=> (4R)-4-Hydroxy-2-oxoglutarate. (4R)-4-Hydroxy-2-oxoglutarate <=> Pyruvate + Glyoxylate (R00471, EC 4.1.3.16). Catalysed by 4-hydroxy-2-oxoglutarate aldolase: hoga1 (117962147).
  (4R)-4-Hydroxy-2-oxoglutarate <=> L-erythro-4-Hydroxyglutamate. L-erythro-4-Hydroxyglutamate + 2-Oxoglutarate <=> (4R)-4-Hydroxy-2-oxoglutarate + L-Glutamate (R05052, EC 2.6.1.1). Catalysed by aspartate aminotransferase, cytoplasmic: got1l1, got1, 117962108; aspartate aminotransferase, mitochondrial: 117945496.
  L-Serine + Glyoxylate <=> Glycine + Hydroxypyruvate. L-Serine + Pyruvate <=> Hydroxypyruvate + L-Alanine (R00585, EC 2.6.1.51). Catalysed by alanine-glyoxylate transaminase / serine-glyoxylate transaminase / serine-pyruvate transaminase: agxta, agxtb.
  Pyridoxine <=> Pyridoxine phosphate. ATP + Pyridoxine <=> ADP + Pyridoxine phosphate (R01909, EC 2.7.1.35). Catalysed by pyridoxine kinase: pdxkb (117952969), 117960512.
  Pyridoxine <=> Pyridoxine phosphate. Pyridoxine + Orthophosphate <=> Pyridoxine phosphate + H2O (R01911, EC 3.1.3.74). Catalysed by pyridoxal phosphatase: pdxp (117945355); pyridoxal phosphate phosphatase PHOSPHO2: phospho2 (117943892).
  Hydroxypyruvate <=> 2-Hydroxy-3-oxopropanoate (R01394, EC 5.3.1.22). Catalysed by hydroxypyruvate isomerase: hyi (117949988).
  Glycine <=> L-2-Amino-3-oxobutanoic acid. Acetyl-CoA + Glycine <=> CoA + L-2-Amino-3-oxobutanoic acid (R00371, EC 2.3.1.29). Catalysed by glycine C-acetyltransferase: gcat (117957947).
  Glycine <=> L-Threonine. L-Threonine <=> Glycine + Acetaldehyde (R00751, EC 4.1.2.48). Catalysed by threonine aldolase: tha1 (117936448).
  L-Threonine <=> L-2-Amino-3-oxobutanoic acid. L-Threonine + NAD+ <=> L-2-Amino-3-oxobutanoic acid + NADH + H+ (R01465, EC 1.1.1.103). Catalysed by threonine 3-dehydrogenase: tdh2 (117935372), 117939416, tdh (117961407).
  L-Aspartate <=> N-Acetyl-L-aspartate. Acetyl-CoA + L-Aspartate <=> CoA + N-Acetyl-L-aspartate (R00487, EC 2.3.1.17). Catalysed by aspartate N-acetyltransferase: 117937081, aspnat (117962101).
  L-Aspartate <=> N-Acetyl-L-aspartate. N-Acetyl-L-aspartate + H2O <=> Acetate + L-Aspartate (R00488, EC 3.5.1.15). Catalysed by aspartoacylase: aspa (117955716).
  D-Aspartate <=> Oxaloacetate. D-Aspartate + H2O + Oxygen <=> Oxaloacetate + Ammonia + Hydrogen peroxide (R00359, EC 1.4.3.1). Catalysed by D-aspartate oxidase: ddo (117935981).
  Acetate <=> Acetyl adenylate. ATP + Acetate <=> Diphosphate + Acetyl adenylate (R00316, EC 6.2.1.1). Catalysed by acetyl-CoA synthetase: 117948299, acss2l, acss1.
  Acetyl adenylate <=> Acetyl-CoA. Acetyl adenylate + CoA <=> AMP + Acetyl-CoA (R00236, EC 6.2.1.1). Catalysed by acetyl-CoA synthetase: 117948299, acss2l, acss1.
  Acetaldehyde <=> Acetate. Acetaldehyde + NAD+ + H2O <=> Acetate + NADH + H+ (R00710, EC 1.2.1.3). Catalysed by aldehyde dehydrogenase (NAD+): 117942112, 117946635, aldh3a2b, aldh16a1; aldehyde dehydrogenase family 9 member A1: 117953527, aldh9a1b; aldehyde dehydrogenase family 7 member A1: aldh7a1.
  Acetaldehyde <=> Acetate. Acetaldehyde + NADP+ + H2O <=> Acetate + NADPH + H+ (R00711, EC 1.2.1.5). Catalysed by aldehyde dehydrogenase (NAD(P)+): aldh3b4, aldh3b1.
  Pyruvate <=> (R)-Lactate. (R)-Lactate + 2 Ferricytochrome c <=> Pyruvate + 2 Ferrocytochrome c + 2 H+ (R00197, EC 1.1.2.4). Catalysed by D-lactate dehydrogenase (cytochrome): ldhd (117948752).
  Acetyl phosphate <=> Acetate. Acetyl phosphate + H2O <=> Acetate + Orthophosphate (R00317, EC 3.6.1.7). Catalysed by acylphosphatase: acyp1 (117936121), 117939772.
  Pyruvate <=> Acetyl-CoA. Pyruvate + CoA + NAD+ <=> Acetyl-CoA + CO2 + NADH + H+ (R00209, EC 1.2.1.104). Catalysed by pyruvate dehydrogenase E1 component subunit alpha: 117937632, pdha1a (117955733); pyruvate dehydrogenase E1 component subunit beta: pdhb (117943074); dihydrolipoyl dehydrogenase: 117948986; pyruvate dehydrogenase E2 component (dihydrolipoyllysine-residue acetyltransferase): dlat (117956115).
  Pyruvate <=> (S)-Lactate. (S)-Lactate + NAD+ <=> Pyruvate + NADH + H+ (R00703, EC 1.1.1.27). Catalysed by L-lactate dehydrogenase: ldhba (117938539), ldha (117948853), 117949443.
  Pyruvate <=> L-Cysteine. L-Cysteine + H2O <=> Hydrogen sulfide + Pyruvate + Ammonia (R00782, EC 4.4.1.1, 4.4.1.13). Catalysed by kynurenine---oxoglutarate transaminase / cysteine-S-conjugate beta-lyase / glutamine---phenylpyruvate transaminase: 117950718, kyat1; cystathionine gamma-lyase: 117950595.
  L-Cystine <=> Thiocysteine. L-Cystine + H2O <=> Pyruvate + Ammonia + Thiocysteine (R02408, EC 4.4.1.1, 4.4.1.13). Catalysed by kynurenine---oxoglutarate transaminase / cysteine-S-conjugate beta-lyase / glutamine---phenylpyruvate transaminase: 117950718, kyat1; cystathionine gamma-lyase: 117950595.
  L-Cysteate <=> 3-Sulfopyruvate. L-Cysteate + 2-Oxoglutarate <=> 3-Sulfopyruvate + L-Glutamate (R02433, EC 2.6.1.1). Catalysed by aspartate aminotransferase, cytoplasmic: got1l1, got1, 117962108; aspartate aminotransferase, mitochondrial: 117945496.
  Pyruvate <=> Mercaptopyruvate. Mercaptopyruvate + Thioredoxin <=> Hydrogen sulfide + Pyruvate + Thioredoxin disulfide (R03105, EC 2.8.1.2). Catalysed by thiosulfate/3-mercaptopyruvate sulfurtransferase: 117952538, zgc:162544 (117957768).
  Mercaptopyruvate <=> L-Cysteine. L-Cysteine + 2-Oxoglutarate <=> Mercaptopyruvate + L-Glutamate (R00895, EC 2.6.1.3). Catalysed by cysteine transaminase: zgc:110843 (117952064).
  3-Sulfinylpyruvate <=> 3-Sulfino-L-alanine. 3-Sulfino-L-alanine + 2-Oxoglutarate <=> 3-Sulfinylpyruvate + L-Glutamate (R02619, EC 2.6.1.1). Catalysed by aspartate aminotransferase, cytoplasmic: got1l1, got1, 117962108; aspartate aminotransferase, mitochondrial: 117945496.
  3-Sulfino-L-alanine <=> L-Cysteine. L-Cysteine + Oxygen <=> 3-Sulfino-L-alanine (R00893, EC 1.13.11.20). Catalysed by cysteine dioxygenase: cdo1 (117944710).
  L-Cysteine + [Enzyme]-cysteine <=> [Enzyme]-S-sulfanylcysteine. [Enzyme]-cysteine + L-Cysteine <=> [Enzyme]-S-sulfanylcysteine + L-Alanine (R07460, EC 2.8.1.7). Catalysed by cysteine desulfurase: nfs1 (117942678).
  3-Sulfino-L-alanine <=> Hypotaurine. 3-Sulfino-L-alanine <=> Hypotaurine + CO2 (R02466, EC 4.1.1.15, 4.1.1.29). Catalysed by glutamate decarboxylase: gad2, 117952616, gad3, 117954888; sulfinoalanine decarboxylase / aspartate 1-decarboxylase: csad.
  Taurine <=> L-Cysteate. L-Cysteate <=> Taurine + CO2 (R01682, EC 4.1.1.15, 4.1.1.29). Catalysed by glutamate decarboxylase: gad2, 117952616, gad3, 117954888; sulfinoalanine decarboxylase / aspartate 1-decarboxylase: csad.
  Hypotaurine <=> Taurine. Hypotaurine + NADPH + H+ + Oxygen <=> Taurine + NADP+ + H2O (R12959, EC 1.8.1.-). Catalysed by dimethylaniline monooxygenase (N-oxide forming) / hypotaurine monooxygenase: si:dkey-239i20.4 (117949971), 117949972.
  Mercaptopyruvate <=> L-Cysteine. L-Cysteine + 2-Oxoglutarate <=> Mercaptopyruvate + Glutamate (R00896, EC 2.6.1.1). Catalysed by aspartate aminotransferase, cytoplasmic: got1l1, got1, 117962108; aspartate aminotransferase, mitochondrial: 117945496.
  Phosphoenolpyruvate <=> Pyruvate. Nucleoside triphosphate + Pyruvate <=> NDP + Phosphoenolpyruvate (R02320, EC 2.7.1.40). Catalysed by pyruvate kinase: pkma, pklr, pkmb.
  Oxaloacetate <=> L-Aspartate. L-Aspartate + H2O + Oxygen <=> Oxaloacetate + Ammonia + Hydrogen peroxide (R00357, EC 1.4.3.2). Catalysed by L-amino-acid oxidase: il4i1, 117962121, 117962122.
  2-Oxoglutarate <=> Succinyl-CoA. 2-Oxoglutarate + CoA + NAD+ <=> Succinyl-CoA + CO2 + NADH + H+ (R08549, EC 1.2.1.105). Catalysed by 2-oxoglutarate dehydrogenase E1 component: 117944838, ogdhb, ogdhl; dihydrolipoyl dehydrogenase: 117948986; 2-oxoglutarate dehydrogenase E2 component (dihydrolipoamide succinyltransferase): dlst, 117961637.
  D-Glutamate <=> D-Glutamine. D-Glutamine + H2O <=> D-Glutamate + Ammonia (R01579, EC 3.5.1.2). Catalysed by glutaminase: 117939502, gls2b, 117947688, glsb.
  D-Glutamate <=> 5-Oxo-D-proline. D-Glutamate <=> 5-Oxo-D-proline + H2O (R01583, EC 4.2.1.48). Catalysed by D-glutamate cyclase: dglucy (117935476).
  trans,trans-Farnesyl diphosphate <=> Squalene. 2 trans,trans-Farnesyl diphosphate + NADPH + H+ <=> Squalene + 2 Diphosphate + NADP+ (R06223, EC 2.5.1.21). Catalysed by farnesyl-diphosphate farnesyltransferase: fdft1.
  Lanosterol <=> 4,4-Dimethyl-5alpha-cholesta-8,14,24-trien-3beta-ol. Lanosterol + 6 Reduced ferredoxin + 6 H+ + 3 Oxygen <=> 4,4-Dimethyl-5alpha-cholesta-8,14,24-trien-3beta-ol + Formate + 6 Oxidized ferredoxin + 4 H2O (R12323, EC 1.14.15.36). Catalysed by sterol 14alpha-demethylase: cyp51a1.
  Zymosterol <=> 5alpha-Cholesta-7,24-dien-3beta-ol (R04804, EC 5.3.3.5). Catalysed by cholestenol Delta-isomerase: ebp.
  Desmosterol <=> Cholesterol. Cholesterol + NADP+ <=> Desmosterol + H+ + NADPH (R01457, EC 1.3.1.72). Catalysed by Delta24-sterol reductase: dhcr24.
  7-Dehydrodesmosterol <=> 7-Dehydrocholesterol. 7-Dehydrodesmosterol + NADPH + H+ <=> 7-Dehydrocholesterol + NADP+ (R07507, EC 1.3.1.72). Catalysed by Delta24-sterol reductase: dhcr24.
  Lathosterol <=> 5alpha-Cholesta-7,24-dien-3beta-ol. Lathosterol + NADP+ <=> 5alpha-Cholesta-7,24-dien-3beta-ol + NADPH + H+ (R05703, EC 1.3.1.72). Catalysed by Delta24-sterol reductase: dhcr24.
  2-Methylpropanoyl-CoA <=> 2-Methylprop-2-enoyl-CoA. 2-Methylpropanoyl-CoA + Acceptor <=> 2-Methylprop-2-enoyl-CoA + Reduced acceptor (R02661, EC 1.3.8.1, 1.3.8.5, 1.3.8.7, 1.3.99.-). Catalysed by butyryl-CoA dehydrogenase: acads; acyl-CoA dehydrogenase: acadm; short-chain 2-methylacyl-CoA dehydrogenase: acadsb; isobutyryl-CoA dehydrogenase: acad8 (117941642).
  2-Methylprop-2-enoyl-CoA <=> (S)-3-Hydroxyisobutyryl-CoA. 2-Methylprop-2-enoyl-CoA + H2O <=> (S)-3-Hydroxyisobutyryl-CoA (R04224, EC 4.2.1.17). Catalysed by enoyl-CoA hydratase: echs1; enoyl-CoA hydratase / 3-hydroxyacyl-CoA dehydrogenase / 3,2-trans-enoyl-CoA isomerase: ehhadh; enoyl-CoA hydratase / long-chain 3-hydroxyacyl-CoA dehydrogenase: hadhab.
  (S)-3-Hydroxyisobutyryl-CoA <=> (S)-3-Hydroxyisobutyrate. (S)-3-Hydroxyisobutyryl-CoA + H2O <=> CoA + (S)-3-Hydroxyisobutyrate (R05064, EC 3.1.2.4). Catalysed by 3-hydroxyisobutyryl-CoA hydrolase: hibch.
  (S)-3-Hydroxyisobutyrate <=> (S)-Methylmalonate semialdehyde. (S)-3-Hydroxyisobutyrate + NAD+ <=> (S)-Methylmalonate semialdehyde + NADH + H+ (R05066, EC 1.1.1.31). Catalysed by 3-hydroxyisobutyrate dehydrogenase: hibadhb (117946505), hibadha (117956248).
  (S)-Methylmalonate semialdehyde <=> Propanoyl-CoA. (S)-Methylmalonate semialdehyde + CoA + NAD+ <=> Propanoyl-CoA + CO2 + NADH + H+ (R00935, EC 1.2.1.27). Catalysed by malonate-semialdehyde dehydrogenase (acetylating) / methylmalonate-semialdehyde dehydrogenase: aldh6a1, 117961336.
  (S)-Methylmalonate semialdehyde <=> Methylmalonate. (S)-Methylmalonate semialdehyde + NAD+ + H2O <=> Methylmalonate + NADH + H+ (R03869, EC 1.2.1.3). Catalysed by aldehyde dehydrogenase (NAD+): 117942112, 117946635, aldh3a2b, aldh16a1; aldehyde dehydrogenase family 9 member A1: 117953527, aldh9a1b; aldehyde dehydrogenase family 7 member A1: aldh7a1.
  (S)-Methylmalonate semialdehyde <=> Methylmalonate. Methylmalonate + Hydrogen peroxide <=> (S)-Methylmalonate semialdehyde + Oxygen + H2O (R03871, EC 1.2.3.1). Catalysed by aldehyde oxidase: aox6.
  (S)-Methylmalonate semialdehyde <=> L-3-Aminoisobutanoate. L-3-Aminoisobutanoate + 2-Oxoglutarate <=> (S)-Methylmalonate semialdehyde + L-Glutamate (R04188, EC 2.6.1.22). Catalysed by 4-aminobutyrate aminotransferase / (S)-3-amino-2-methylpropionate transaminase: abat.
  (9Z,12Z,15Z)-Octadecatrienoic acid <=> Phosphatidylcholine. Phosphatidylcholine + H2O <=> 1-Acyl-sn-glycero-3-phosphocholine + (9Z,12Z,15Z)-Octadecatrienoic acid (R07859, EC 3.1.1.4). Catalysed by secretory phospholipase A2: 117935038, proca1 (117942355), 117944529, pla2g12a (117955234), zgc:92162 (117958681), pla2g3 (117959153), 117959682, pla2g12b (117960028); phospholipase B1, membrane-associated: plb1 (117935352), si:dkey-177p2.18 (117961228), 117961429; cytosolic phospholipase A2: pla2g4ab (117951142), 117957742, 117960725; calcium-independent phospholipase A2: pla2g6 (117959788); HRAS-like suppressor 3: 117936210, 117936255, plaat1l (117939581), 117952015.
  Phosphatidylcholine <=> Phosphatidate. Phosphatidylcholine + H2O <=> Phosphatidate + Choline (R01310, EC 3.1.4.4). Catalysed by phospholipase D1/2: pld1a (117936004), 117938286, pld2 (117955583); phospholipase D3/4: 117935654, pld3 (117942027), pld7 (117951187).
  Phosphatidylcholine <=> Phosphatidylserine. Phosphatidylcholine + L-Serine <=> Phosphatidylserine + Choline (R07377). Catalysed by phosphatidylserine synthase 1: ptdss1a (117946517), ptdss1b (117956938).
  (9Z,12Z,15Z)-Octadecatrienoic acid <=> Phosphatidylcholine. Phosphatidylcholine + H2O <=> 2-Acyl-sn-glycero-3-phosphocholine + (9Z,12Z,15Z)-Octadecatrienoic acid (R07860, EC 3.1.1.32). Catalysed by HRAS-like suppressor 3: 117936210, 117936255, plaat1l, 117952015.
  Phenylpyruvate <=> 2-Hydroxyphenylacetate. Phenylpyruvate + Oxygen <=> 2-Hydroxyphenylacetate + CO2 (R01372, EC 1.13.11.27). Catalysed by 4-hydroxyphenylpyruvate dioxygenase: hpda.
  Phenylpyruvate <=> 2-Hydroxy-3-phenylpropenoate (R01378, EC 5.3.2.1). Catalysed by phenylpyruvate tautomerase: mif (117951471).
  L-Phenylalanine <=> Phenylpyruvate. L-Phenylalanine + H2O + Oxygen <=> Phenylpyruvate + Ammonia + Hydrogen peroxide (R00689, EC 1.4.3.2). Catalysed by L-amino-acid oxidase: il4i1, 117962121, 117962122.
  Phenylacetic acid <=> Phenylacetaldehyde. Phenylacetaldehyde + NAD+ + H2O <=> Phenylacetic acid + NADH + H+ (R02536, EC 1.2.1.5). Catalysed by aldehyde dehydrogenase (NAD(P)+): aldh3b4, aldh3b1.
  Phenylacetic acid <=> Phenylacetaldehyde. Phenylacetaldehyde + NADP+ + H2O <=> Phenylacetic acid + NADPH + H+ (R02537, EC 1.2.1.5). Catalysed by aldehyde dehydrogenase (NAD(P)+): aldh3b4, aldh3b1.
  3-Fumarylpyruvate <=> Fumarate + Pyruvate. 3-Fumarylpyruvate + H2O <=> Fumarate + Pyruvate (R01085, EC 3.7.1.5). Catalysed by acylpyruvate hydrolase: fahd1 (117957803).
  Gentisate aldehyde <=> 2,5-Dihydroxybenzoate. 2,5-Dihydroxybenzoate + Hydrogen peroxide <=> Gentisate aldehyde + Oxygen + H2O (R02657, EC 1.2.3.1). Catalysed by aldehyde oxidase: aox6.
  L-Phenylalanine <=> Phenethylamine. L-Phenylalanine <=> Phenethylamine + CO2 (R00699, EC 4.1.1.28). Catalysed by aromatic-L-amino-acid/L-tryptophan decarboxylase: ddc, 117955333.
  L-Phenylalanine <=> L-Tyrosine. Tetrahydrobiopterin + L-Phenylalanine + Oxygen <=> Dihydrobiopterin + L-Tyrosine + H2O (R01795, EC 1.14.16.1). Catalysed by phenylalanine-4-hydroxylase: pah (117938736).
  L-Tyrosine + 3,4-Dihydroxy-L-phenylalanine <=> Dopaquinone. 3,4-Dihydroxy-L-phenylalanine + L-Tyrosine + Oxygen <=> Dopaquinone + 3,4-Dihydroxy-L-phenylalanine + H2O (R02078, EC 1.14.18.1). Catalysed by tyrosinase: tyr, 117954992.
  3-(4-Hydroxyphenyl)pyruvate <=> 2-Hydroxy-3-(4-hydroxyphenyl)propenoate (R03342, EC 5.3.2.1). Catalysed by phenylpyruvate tautomerase: mif.
  4-Hydroxyphenylacetaldehyde <=> 4-Hydroxyphenylacetate. 4-Hydroxyphenylacetaldehyde + NAD+ + H2O <=> 4-Hydroxyphenylacetate + NADH + H+ (R02695, EC 1.2.1.5). Catalysed by aldehyde dehydrogenase (NAD(P)+): aldh3b4, aldh3b1.
  4-Hydroxyphenylacetaldehyde <=> 4-Hydroxyphenylacetate. 4-Hydroxyphenylacetaldehyde + NADP+ + H2O <=> 4-Hydroxyphenylacetate + NADPH + H+ (R02697, EC 1.2.1.5). Catalysed by aldehyde dehydrogenase (NAD(P)+): aldh3b4, aldh3b1.
  Mandelonitrile <=> Prunasin. Prunasin + H2O <=> Mandelonitrile + D-Glucose (R02558, EC 3.2.1.21). Catalysed by beta-glucosidase: gba3 (117934719).
  Prunasin <=> Amygdalin. Prunasin + D-Glucose <=> Amygdalin + H2O (R02985, EC 3.2.1.21). Catalysed by beta-glucosidase: gba3.
  Quercetin <=> Isoquercitrin. Isoquercitrin + H2O <=> Quercetin + beta-D-Glucose (R13065, EC 3.2.1.21). Catalysed by beta-glucosidase: gba3.
  4-Coumaryl alcohol <=> p-Hydroxyphenyl lignin (R04007, EC 1.11.1.7). Catalysed by peroxiredoxin 6: prdx6 (117949990), 117953877.
  Coniferyl alcohol <=> Guaiacyl lignin (R02596, EC 1.11.1.7). Catalysed by peroxiredoxin 6: prdx6, 117953877.
  Sinapyl alcohol <=> Syringyl lignin (R03919, EC 1.11.1.7). Catalysed by peroxiredoxin 6: prdx6, 117953877.
  cis-Aconitate <=> Itaconate. cis-Aconitate <=> Itaconate + CO2 (R02243, EC 4.1.1.6). Catalysed by aconitate decarboxylase: irg1l (117952294), 117952295, acod1 (117952395).
  Citrate <=> beta-Citryl-L-glutamate. ATP + Citrate + L-Glutamate <=> ADP + Orthophosphate + beta-Citryl-L-glutamate (R10677, EC 6.3.1.17). Catalysed by beta-citrylglutamate/N-acetylaspartylglutamate synthase: rimkla (117948232).
  3-Phospho-D-glyceroyl phosphate <=> 2,3-Bisphospho-D-glycerate (R01662, EC 5.4.2.4). Catalysed by bisphosphoglycerate/phosphoglycerate mutase: bpgm.
  2,3-Bisphospho-D-glycerate <=> 3-Phospho-D-glycerate. 2,3-Bisphospho-D-glycerate + Protein histidine <=> 3-Phospho-D-glycerate + Protein N(tau)-phospho-L-histidine (R01516, EC 5.4.2.11). Catalysed by bisphosphoglycerate/phosphoglycerate mutase: bpgm.
  2,3-Bisphospho-D-glycerate <=> 2-Phospho-D-glycerate. 2,3-Bisphospho-D-glycerate + H2O <=> 2-Phospho-D-glycerate + Orthophosphate (R09532, EC 3.1.3.80). Catalysed by multiple inositol-polyphosphate phosphatase / 2,3-bisphosphoglycerate 3-phosphatase: 117960050, 117960051.
  D-Ribulose 5-phosphate <=> D-Ribulose. ATP + D-Ribulose <=> ADP + D-Ribulose 5-phosphate (R01526, EC 2.7.1.47). Catalysed by D-ribulokinase: fggy (117953874).
  GTP <=> GMP. GTP + H2O <=> GMP + Diphosphate (R00426, EC 3.6.1.9). Catalysed by ectonucleotide pyrophosphatase/phosphodiesterase family member 1/3: 117956460, enpp1.
  GMP <=> GDP. GDP + H2O <=> GMP + Orthophosphate (R00328, EC 3.6.1.5, 3.6.1.6). Catalysed by apyrase: entpd1, entpd3; ectonucleoside triphosphate diphosphohydrolase 5/6: entpd5a (117936194), 117961343; soluble calcium-activated nucleotidase 1: cant1b (117936661), cant1a (117958652); ectonucleoside triphosphate diphosphohydrolase 4: entpd4 (117944243).
  GDP <=> GTP. GTP + H2O <=> GDP + Orthophosphate (R00335, EC 3.6.1.5). Catalysed by apyrase: entpd1, entpd3.
  Guanosine 3',5'-bis(diphosphate) <=> GDP. Guanosine 3',5'-bis(diphosphate) + H2O <=> GDP + Diphosphate (R00336, EC 3.1.7.2). Catalysed by guanosine-3',5'-bis(diphosphate) 3'-pyrophosphohydrolase: hddc3 (117941893).
  GDP <=> GTP. GTP + Pyruvate <=> GDP + Phosphoenolpyruvate (R00430, EC 2.7.1.40). Catalysed by pyruvate kinase: pkma, pklr, pkmb.
  GTP <=> 3',5'-Cyclic GMP. GTP <=> 3',5'-Cyclic GMP + Diphosphate (R00434, EC 4.6.1.1, 4.6.1.2). Catalysed by guanylate cyclase, other: 117946682, 117951693; adenylate cyclase 1: 117950827, 117954024; adenylate cyclase 2: adcy2a (117946352), adcy2b (117957152); adenylate cyclase 3: adcy3a (117946038), 117961136; adenylate cyclase 5: adcy5 (117952804); adenylate cyclase 6: 117947096, adcy6b (117947753); adenylate cyclase 7: adcy7 (117949494); adenylate cyclase 8: adcy8 (117953964), si:dkey-206f10.1 (117961123); adenylate cyclase 9: adcy9a (117954726), 117958663; guanylate cyclase soluble subunit alpha: gucy1a2 (117941946), gucy1a1 (117955346); guanylate cyclase soluble subunit beta: gucy1b2 (117939699), gucy1b1 (117955356); heat-stable enterotoxin receptor: si:ch73-139e5.4 (117937134), gucy2c (117957487); guanylate cyclase 2D/E: 117940923; guanylate cyclase 2F: gc2 (117934693), gucy2f (117939506); atrial natriuretic peptide receptor 1: 117945904; atrial natriuretic peptide receptor 2: 117950629, 117959793; guanylate cyclase 2G: gucy2g (117937107).
  3',5'-Cyclic GMP <=> GMP. 3',5'-Cyclic GMP + H2O <=> GMP (R01234, EC 3.1.4.17, 3.1.4.35). Catalysed by rod cGMP-specific 3',5'-cyclic phosphodiesterase subunit alpha: pde6a (117951934); cGMP-inhibited 3',5'-cyclic phosphodiesterase B: pde3b (117950391); dual 3',5'-cyclic-AMP and -GMP phosphodiesterase 11: pde11al (117946781), pde11a (117952438); calcium/calmodulin-dependent 3',5'-cyclic nucleotide phosphodiesterase: pde1ca (117938239), 117943036, 117953094, pde1cb (117954794); rod cGMP-specific 3',5'-cyclic phosphodiesterase subunit beta: pde6b (117958961); cone cGMP-specific 3',5'-cyclic phosphodiesterase subunit alpha': pde6c (117936616); retinal rod rhodopsin-sensitive cGMP 3',5'-cyclic phosphodiesterase subunit delta: pde6d (117949997); retinal rod rhodopsin-sensitive cGMP 3',5'-cyclic phosphodiesterase subunit gamma: pde6gb (117936694); high affinity cGMP-specific 3',5'-cyclic phosphodiesterase 9: pde9al (117942256), pde9a (117952680), 117952945; cGMP-specific 3',5'-cyclic phosphodiesterase: pde5ab (117934704), pde5aa (117935772); cGMP-dependent 3',5'-cyclic phosphodiesterase: pde2a (117942544); cAMP and cAMP-inhibited cGMP 3',5'-cyclic phosphodiesterase 10: pde10a (117960007); cGMP-inhibited 3',5'-cyclic phosphodiesterase A: 117940416, 117949114.
  Guanine <=> GMP. GMP + Diphosphate <=> Guanine + 5-Phospho-alpha-D-ribose 1-diphosphate (R01229, EC 2.4.2.8). Catalysed by hypoxanthine phosphoribosyltransferase: hprt1l (117949591), hprt1 (117951627).
  Xanthine <=> Xanthosine 5'-phosphate. Xanthosine 5'-phosphate + Diphosphate <=> Xanthine + 5-Phospho-alpha-D-ribose 1-diphosphate (R02142, EC 2.4.2.8). Catalysed by hypoxanthine phosphoribosyltransferase: hprt1l, hprt1.
  Xanthosine 5'-phosphate <=> Xanthosine. Xanthosine 5'-phosphate + H2O <=> Xanthosine + Orthophosphate (R02719, EC 3.1.3.5). Catalysed by 5'-nucleotidase: 117936146, 117937424, nt5c2b, nt5c1aa, nt5c2l1, nt5c2a, 117961717; 5'-nucleotidase: 117936277, nt5e.
  Xanthosine <=> Xanthine. Xanthosine + Orthophosphate <=> Xanthine + alpha-D-Ribose 1-phosphate (R02297, EC 2.4.2.1). Catalysed by purine-nucleoside phosphorylase: pnp5a, pnp4a, pnp6, pnp5b.
  1,7-Dimethylxanthine <=> 5-Acetylamino-6-formylamino-3-methyluracil (R07940, EC 2.3.1.5). Catalysed by arylamine N-acetyltransferase: 117952649.
  dGTP <=> dGMP. dGTP + H2O <=> dGMP + Diphosphate (R01855, EC 3.6.1.-). Catalysed by XTP/dITP diphosphohydrolase: itpa (117949991).
  Deoxyguanosine <=> dGMP. ATP + Deoxyguanosine <=> ADP + dGMP (R01967, EC 2.7.1.113). Catalysed by deoxycitidine/deoxyadenosine/deoxyguanosine kinase: dck (117958820); deoxyguanosine kinase: dguok (117945249).
  Deoxyguanosine <=> dGMP. dGMP + H2O <=> Deoxyguanosine + Orthophosphate (R01968, EC 3.1.3.5, 3.1.3.89). Catalysed by 5'-nucleotidase: 117936146, 117937424, nt5c2b, nt5c1aa, nt5c2l1, nt5c2a, 117961717; 5'-deoxynucleotidase: hddc2 (117961166); 5'-nucleotidase: 117936277, nt5e.
  Deoxyguanosine <=> Guanine. Deoxyguanosine + Orthophosphate <=> Guanine + 2-Deoxy-D-ribose 1-phosphate (R01969, EC 2.4.2.1). Catalysed by purine-nucleoside phosphorylase: pnp5a, pnp4a, pnp6, pnp5b.
  Dihydrofolate <=> Folate. Dihydrofolate + NAD+ <=> Folate + NADH + H+ (R02235, EC 1.5.1.3). Catalysed by dihydrofolate reductase: dhfr, zgc:153031.
  Folate <=> Tetrahydrofolate. Tetrahydrofolate + 2 NAD+ <=> Folate + 2 NADH + 2 H+ (R00937, EC 1.5.1.3). Catalysed by dihydrofolate reductase: dhfr, zgc:153031.
  Tetrahydrofolate <=> 10-Formyltetrahydrofolate. 10-Formyltetrahydrofolate + NADP+ + H2O <=> Tetrahydrofolate + CO2 + NADPH + H+ (R00941, EC 1.5.1.6). Catalysed by formyltetrahydrofolate dehydrogenase: aldh1l2 (117939092), aldh1l1 (117943786).
  5,10-Methylenetetrahydrofolate <=> 5-Methyltetrahydrofolate. 5-Methyltetrahydrofolate + NADP+ <=> 5,10-Methylenetetrahydrofolate + NADPH + H+ (R01224, EC 1.5.1.53). Catalysed by methylenetetrahydrofolate reductase (NADPH): 117948295.
  Tetrahydrofolate <=> Folinic acid. Folinic acid + L-Glutamate <=> Tetrahydrofolate + N-Formyl-L-glutamate (R03189, EC 2.1.2.5). Catalysed by glutamate formiminotransferase / formiminotetrahydrofolate cyclodeaminase: ftcd.
  Folinic acid <=> 5,10-Methenyltetrahydrofolate. ATP + Folinic acid + H+ <=> ADP + Orthophosphate + 5,10-Methenyltetrahydrofolate (R02301, EC 6.3.3.2). Catalysed by 5-formyltetrahydrofolate cyclo-ligase: mthfs (117948663).
  5,10-Methenyltetrahydrofolate <=> 5-Formiminotetrahydrofolate. 5-Formiminotetrahydrofolate + H+ <=> 5,10-Methenyltetrahydrofolate + Ammonia (R02302, EC 4.3.1.4). Catalysed by glutamate formiminotransferase / formiminotetrahydrofolate cyclodeaminase: ftcd.
  Tetrahydrofolate <=> 10-Formyltetrahydrofolate. L-Methionyl-tRNA + 10-Formyltetrahydrofolate <=> Tetrahydrofolate + N-Formylmethionyl-tRNA (R03940, EC 2.1.2.9). Catalysed by methionyl-tRNA formyltransferase: mtfmt (117947761).
  Tetrahydrofolate <=> 5,10-Methenyltetrahydrofolate. 5'-Phosphoribosylglycinamide + 5,10-Methenyltetrahydrofolate + H2O <=> 5'-Phosphoribosyl-N-formylglycinamide + Tetrahydrofolate (R04326, EC 2.1.2.2). Catalysed by phosphoribosylamine--glycine ligase / phosphoribosylglycinamide formyltransferase / phosphoribosylformylglycinamidine cyclo-ligase: gart.
  Folate <=> Tetrahydrofolate. Tetrahydrofolate + 2 NADP+ <=> Folate + 2 NADPH + 2 H+ (R00940, EC 1.5.1.3). Catalysed by dihydrofolate reductase: dhfr, zgc:153031.
  Dihydrofolate <=> Folate. Dihydrofolate + NADP+ <=> Folate + NADPH + H+ (R02236, EC 1.5.1.3). Catalysed by dihydrofolate reductase: dhfr, zgc:153031.
  L-Methionine <=> 4-Methylthio-2-oxobutanoic acid. L-Methionine + H2O + Oxygen <=> 4-Methylthio-2-oxobutanoic acid + Ammonia + Hydrogen peroxide (R00648, EC 1.4.3.2). Catalysed by L-amino-acid oxidase: il4i1, 117962121, 117962122.
  Thiosulfate <=> Sulfite. Thiosulfate + Cyanide ion <=> Sulfite + Thiocyanate (R01931, EC 2.8.1.1). Catalysed by thiosulfate/3-mercaptopyruvate sulfurtransferase: 117952538, zgc:162544.
  ADP <=> AMP. ADP + H2O <=> AMP + Orthophosphate (R00122, EC 3.6.1.5). Catalysed by apyrase: entpd1, entpd3.
  AMP <=> Adenosine. ATP + Adenosine <=> ADP + AMP (R00185, EC 2.7.1.20). Catalysed by adenosine kinase: 117937056, 117960236.
  Adenosine <=> Adenine. Adenosine + Orthophosphate <=> Adenine + alpha-D-Ribose 1-phosphate (R01561, EC 2.4.2.1). Catalysed by purine-nucleoside phosphorylase: pnp5a, pnp4a, pnp6, pnp5b.
  AMP <=> Adenine. AMP + Diphosphate <=> Adenine + 5-Phospho-alpha-D-ribose 1-diphosphate (R00190, EC 2.4.2.7). Catalysed by adenine phosphoribosyltransferase: aprt (117960964).
  P1,P4-Bis(5'-adenosyl)tetraphosphate <=> ATP. P1,P4-Bis(5'-adenosyl)tetraphosphate + H2O <=> ATP + AMP (R00184, EC 3.6.1.17). Catalysed by bis(5'-nucleosidyl)-tetraphosphatase: nudt2 (117944022).
  ATP <=> AMP. ATP + H2O <=> AMP + Diphosphate (R00087, EC 3.6.1.9). Catalysed by ectonucleotide pyrophosphatase/phosphodiesterase family member 1/3: 117956460, enpp1.
  ATP <=> 3',5'-Cyclic AMP. ATP <=> 3',5'-Cyclic AMP + Diphosphate (R00089, EC 4.6.1.1). Catalysed by adenylate cyclase 1: 117950827, 117954024; adenylate cyclase 2: adcy2a, adcy2b; adenylate cyclase 3: adcy3a, 117961136; adenylate cyclase 5: adcy5; adenylate cyclase 6: 117947096, adcy6b; adenylate cyclase 7: adcy7; adenylate cyclase 8: adcy8, si:dkey-206f10.1; adenylate cyclase 9: adcy9a, 117958663.
